A KEGG organism pathway
Organism: Undibacterium sp. YM2 (Prokaryotes > Bacteria > Betaproteobacteria > Undibacterium)
Projected from a reference pathway through KEGG orthologs, so not all of it need apply to this organism.
Only part of this genome's gene assignments is listed here.

## Reaction sequence 1 (genes listed for only part of it)
1. Acetyl-CoA => Pyruvate. Reaction R01196 or R10866.
2. Pyruvate => Phosphoenolpyruvate. ATP + Pyruvate + H2O <=> AMP + Phosphoenolpyruvate + Orthophosphate (R00199, EC 2.7.9.2). Catalysed by pyruvate, water dikinase: ppsA (UNDYM_2517).
3. Phosphoenolpyruvate => Oxaloacetate. Orthophosphate + Oxaloacetate <=> H2O + Phosphoenolpyruvate + CO2 (R00345, EC 4.1.1.31). Catalysed by phosphoenolpyruvate carboxylase: ppc (UNDYM_3317).
4. Oxaloacetate => (S)-Malate. (S)-Malate + NAD+ <=> Oxaloacetate + NADH + H+ (R00342, EC 1.1.1.37). Catalysed by malate dehydrogenase: mdH (UNDYM_2802).
5. (S)-Malate <=> Fumarate. (S)-Malate <=> Fumarate + H2O (R01082, EC 4.2.1.2). Catalysed by fumarate hydratase, class II: fumC (UNDYM_4392).
6. Fumarate <=> Succinate. Quinone + Succinate <=> Hydroquinone + Fumarate (R02164, EC 1.3.5.1). Catalysed by succinate dehydrogenase flavoprotein subunit: sdhA (UNDYM_2798); succinate dehydrogenase iron-sulfur subunit: sdhB (UNDYM_2797); succinate dehydrogenase cytochrome b subunit: sdhC (UNDYM_2800); succinate dehydrogenase membrane anchor subunit: sdhD (UNDYM_2799).
7. Succinate => Succinyl-CoA. ATP + Succinate + CoA <=> ADP + Orthophosphate + Succinyl-CoA (R00405, EC 6.2.1.5). Catalysed by succinyl-CoA synthetase alpha subunit: sucD (UNDYM_0598); succinyl-CoA synthetase beta subunit: sucC (UNDYM_0597).
8. Succinyl-CoA => 2-Oxoglutarate. Reaction R01197.
9. 2-Oxoglutarate => Isocitrate. Isocitrate + NADP+ <=> 2-Oxoglutarate + CO2 + NADPH + H+ (R00267, EC 1.1.1.42). Catalysed by isocitrate dehydrogenase: icd (UNDYM_1808).
10. Isocitrate => cis-Aconitate. Isocitrate <=> cis-Aconitate + H2O (R01900, EC 4.2.1.3). Catalysed by aconitate hydratase A / 2-methylisocitrate dehydratase: acnA (UNDYM_2805).
11. cis-Aconitate => Citrate. Citrate <=> cis-Aconitate + H2O (R01325, EC 4.2.1.3). Catalysed by aconitate hydratase A / 2-methylisocitrate dehydratase: acnA.
12. Citrate => (3S)-Citryl-CoA. Reaction R01322.
13. (3S)-Citryl-CoA => Oxaloacetate + Acetyl-CoA. Reaction R00354.

## Further reactions
* Acetyl-CoA => Malonyl-CoA. ATP + Acetyl-CoA + HCO3- <=> ADP + Orthophosphate + Malonyl-CoA (R00742, EC 6.4.1.2). Catalysed by acetyl-CoA carboxylase, biotin carboxylase subunit: accC (UNDYM_4517); acetyl-CoA carboxylase carboxyl transferase subunit alpha: accA (UNDYM_2849); acetyl-CoA carboxylase carboxyl transferase subunit beta: accD (UNDYM_2936); acetyl-CoA carboxylase biotin carboxyl carrier protein: fabE (UNDYM_4518).
* 10-Formyltetrahydrofolate => 5,10-Methenyltetrahydrofolate. 5,10-Methenyltetrahydrofolate + H2O <=> 10-Formyltetrahydrofolate + H+ (R01655, EC 3.5.4.9). Catalysed by methylenetetrahydrofolate dehydrogenase (NADP+) / methenyltetrahydrofolate cyclohydrolase: folD (UNDYM_1308).
* 5,10-Methenyltetrahydrofolate => 5,10-Methylenetetrahydrofolate. 5,10-Methylenetetrahydrofolate + NADP+ <=> 5,10-Methenyltetrahydrofolate + NADPH (R01220, EC 1.5.1.5). Catalysed by methylenetetrahydrofolate dehydrogenase (NADP+) / methenyltetrahydrofolate cyclohydrolase: folD.
* 5,10-Methylenetetrahydrofolate => 5-Methyltetrahydrofolate. 5-Methyltetrahydrofolate + NAD+ <=> 5,10-Methylenetetrahydrofolate + NADH + H+ (R07168, EC 1.5.1.54). Catalysed by methylenetetrahydrofolate reductase (NADH): metF (UNDYM_0492).
* Acetyl phosphate <=> Acetate. ATP + Acetate <=> ADP + Acetyl phosphate (R00315, EC 2.7.2.1). Catalysed by acetate kinase: ackA (UNDYM_3348).

Name of this pathway: Carbon fixation pathways in prokaryotes - Undibacterium sp. YM2
KEGG pathway uny00720
Class: Metabolism > Energy metabolism

## Modules complete in this genome
* Phosphate acetyltransferase-acetate kinase pathway, acetyl-CoA => acetate (M00579)
